pyruvate fermentation to isobutanol (engineered) in an organism or community that the file does not name
Subsystem of R_bromii_L263 (cumbof/muODE), a genome-scale metabolic model of an organism or community that the file does not name. It holds 39 reactions and 6 genes.

1. Ethanol:NAD+ oxidoreductase (rxn00543_c0), EC 1.1.1.1
   NAD + Ethanol <-> H+ + NADH + Acetaldehyde  (cytosol)
   Genes: NZ_DS480324_1_122

2. Glycerol:NAD+ oxidoreductase (rxn00763_c0), EC 1.1.1.21
   NAD + Glycerol <-> H+ + NADH + D-Glyceraldehyde  (cytosol)
   Genes: NZ_DS480324_1_122 or NZ_DS480324_1_135

3. Retinol:NAD+ oxidoreductase (rxn01530_c0), EC 1.1.1.1
   NAD + Retinol <-> H+ + NADH + Retinal  (cytosol)
   Genes: NZ_DS480324_1_122

4. (R)-Mevalonate:NAD+ oxidoreductase (rxn01608_c0), EC 1.1.1.1
   NADH + Mevaldate -> NAD + Mevalonic acid  (cytosol)
   Genes: NZ_DS480324_1_122

5. Propane-1,3-diol:NAD+ 1-oxidoreductase (rxn01710_c0), EC 1.1.1.1
   H+ + NADH + Propanal <-> NAD + Optal  (cytosol)
   Genes: NZ_DS480324_1_122

6. Phenylethylalcohol:NAD+ oxidoreductase (rxn01902_c0), EC 1.1.1.1
   NAD + 2-phenylethanol <-> H+ + NADH + alpha-Tolualdehyde  (cytosol)
   Genes: NZ_DS480324_1_122

7. 4-Hydroxyphenylethanol:NAD+ oxidoreductase (rxn02996_c0), EC 1.1.1.1
   NAD + Tyrosol <-> H+ + NADH + 4-Hydroxyphenylacetaldehyde  (cytosol)
   Genes: NZ_DS480324_1_122

8. rxn03282 (rxn03282_c0), EC 1.1.1.1
   NAD + 5beta-Cholestane-3alpha,7alpha,26-triol <-> H+ + NADH + 3alpha,7alpha-Dihydroxy-5beta-cholestan-26-al  (cytosol)
   Genes: NZ_DS480324_1_122

9. 3,4-Dihydroxyphenylethyleneglycol:NAD+ oxidoreductase (rxn03333_c0), EC 1.1.1.1
   NAD + 3,4-Dihydroxyphenylethyleneglycol <-> H+ + NADH + 3,4-Dihydroxymandelaldehyde  (cytosol)
   Genes: NZ_DS480324_1_122

10. 3-Methylbutanol:NAD(P) oxidoreductase (rxn03955_c0), EC 1.1.1.1
   NAD + Isoamyl alcohol <-> H+ + NADH + 3-Methylbutanal  (cytosol)
   Genes: NZ_DS480324_1_122

11. 1-hydroxymethylnaphthalene:NAD+ oxidoreductase (rxn04726_c0), EC 1.1.1.1
   NAD + 1-Naphthalenemethanol <-> H+ + NADH + 1-Naphthaldehyde  (cytosol)
   Genes: NZ_DS480324_1_122

12. (2-naphthyl)methanol:NAD+ oxidoreductase (rxn04736_c0), EC 1.1.1.1
   NAD + (2-Naphthyl)methanol <-> H+ + NADH + 2-Naphthaldehyde  (cytosol)
   Genes: NZ_DS480324_1_122

13. Trichloroethanol:NAD+ oxidoreductase (rxn04908_c0), EC 1.1.1.1
   H+ + NADH + Chloral hydrate -> H2O + NAD + Trichloroethanol  (cytosol)
   Genes: NZ_DS480324_1_122

14. alcophosphamide:NAD+ oxidoreductase (rxn11809_c0), EC 1.1.1.1
   H+ + NADH + Aldophosphamide <-> NAD + Alcophosphamide  (cytosol)
   Genes: NZ_DS480324_1_122

15. 2-phenyl-1,3-propanediol monocarbamate:NAD+ oxidoreductase (rxn11834_c0), EC 1.1.1.1
   NAD + 2-Phenyl-1,3-propanediol monocarbamate <-> H+ + NADH + 3-Carbamoyl-2-phenylpropionaldehyde  (cytosol)
   Genes: NZ_DS480324_1_122

16. 4-hydroxy-5-phenyltetrahydro-1,3-oxazin-2-one:NAD+ oxidoreductase (rxn11838_c0), EC 1.1.1.1
   NAD + 4-Hydroxy-5-phenyltetrahydro-1,3-oxazin-2-one <-> H+ + NADH + 5-Phenyl-1,3-oxazinane-2,4-dione  (cytosol)
   Genes: NZ_DS480324_1_122

17. 3-Methyl-2-oxobutanoate decarboxylase (rxn13203_c0), EC 4.1.1.72
   CO2 + 2-methylpropanal -> H+ + 3-Methyl-2-oxobutanoate  (cytosol)

18. aldehyde dehydrogenase (isobutyl alcohol, NAD) (rxn13224_c0), EC 1.1.1.1
   H+ + NADH + 2-methylpropanal -> NAD + Isobutyl alcohol  (cytosol)
   Genes: NZ_DS480324_1_122

19. trans-3-Chloro-2-propene-1-ol:NAD+ oxidoreductase (rxn14054_c0), EC 1.1.1.1
   NAD + trans-3-Chloro-2-propene-1-ol <-> H+ + NADH + 3-Chloroallyl aldehyde  (cytosol)
   Genes: NZ_DS480324_1_122

20. cis-3-Chloro-2-propene-1-ol:NAD+ oxidoreductase (rxn14089_c0), EC 1.1.1.1
   NAD + cis-3-Chloro-2-propene-1-ol <-> H+ + NADH + cis-3-Chloroallyl aldehyde  (cytosol)
   Genes: NZ_DS480324_1_122

21. (R)-2,3-Dihydroxy-3-methylbutanoate:NADP+ oxidoreductase (isomerizing) (rxn15466_c0), EC 1.1.1.86
   NADP + (2R)-2,3-dihydroxy-3-methylbutanoate <-> H+ + NADPH + (2S)-2-hydroxy-2-methyl-3-oxobutanoate  (cytosol)
   Genes: NZ_DS480316_1_196

22. (S)-2-Acetolactate pyruvate-lyase (carboxylating) (rxn15491_c0), EC 2.2.1.6
   TPP + (2S)-2-hydroxy-2-methyl-3-oxobutanoate <-> Pyruvate + 2-Hydroxyethyl-ThPP  (cytosol)
   Genes: NZ_DS480316_1_209 or NZ_DS480328_1_56

23. pyruvate:pyruvate acetaldehydetransferase (decarboxylating) (rxn00003_c0), EC 2.2.1.6
   H+ + 2 Pyruvate -> CO2 + ALCTT  (cytosol)
   Genes: NZ_DS480316_1_209 or NZ_DS480328_1_56

24. 2-Acetolactate pyruvate-lyase (carboxylating) (rxn02185_c0), EC 2.2.1.6
   ALCTT + TPP <-> Pyruvate + 2-Hydroxyethyl-ThPP  (cytosol)
   Genes: NZ_DS480316_1_209 or NZ_DS480328_1_56

25. pyruvate:thiamin diphosphate acetaldehydetransferase (decarboxylating) (rxn00011_c0), EC 2.2.1.6
   H+ + Pyruvate + TPP -> CO2 + 2-Hydroxyethyl-ThPP  (cytosol)
   Genes: NZ_DS480316_1_209 or NZ_DS480328_1_56

26. (S)-2-Aceto-2-hydroxybutanoate pyruvate-lyase (carboxylating) (rxn03194_c0), EC 2.2.1.6
   2-Hydroxyethyl-ThPP + 2-Oxobutyrate <-> TPP + 2-Aceto-2-hydroxybutanoate  (cytosol)
   Genes: NZ_DS480316_1_209 or NZ_DS480328_1_56

27. (S)-2-Aceto-2-hydroxybutanoate:NADP+ oxidoreductase (isomerizing) (rxn03436_c0), EC 1.1.1.86
   2-Aceto-2-hydroxybutanoate <-> (R)-3-Hydroxy-3-methyl-2-oxopentanoate  (cytosol)
   Genes: NZ_DS480316_1_196

28. (R)-2,3-Dihydroxy-3-methylpentanoate:NADP+ oxidoreductase (isomerizing) (rxn03435_c0), EC 1.1.1.86
   NADP + 2,3-Dihydroxy-3-methylvalerate <-> H+ + NADPH + (R)-3-Hydroxy-3-methyl-2-oxopentanoate  (cytosol)
   Genes: NZ_DS480316_1_196

29. ketol-acid reductoisomerase (2-Acetolactate) (rxn08764_c0), EC 1.1.1.86
   H+ + NADPH + 2-Aceto-2-hydroxybutanoate <-> NADP + 2,3-Dihydroxy-3-methylvalerate  (cytosol)
   Genes: NZ_DS480316_1_196

30. (R)-2,3-Dihydroxy-3-methylpentanoate hydro-lyase (rxn03437_c0), EC 4.2.1.9
   2,3-Dihydroxy-3-methylvalerate -> H2O + 3MOP  (cytosol)
   Genes: NZ_DS480328_1_57

31. (3S)-3-Methyl-2-oxopentanoate carboxy-lyase (rxn02748_c0), EC 4.1.1.72
   H+ + 3MOP -> CO2 + 2-Methylbutanal  (cytosol)

32. dihydroxy-acid dehydratase (2,3-dihydroxy-3-methylpentanoate) (rxn09889_c0), EC 4.2.1.9
   2,3-Dihydroxy-3-methylvalerate -> H2O + (R)-2-Oxo-3-methylpentanoate  (cytosol)
   Genes: NZ_DS480328_1_57

33. pyruvate:2-oxobutanoate acetaldehydetransferase (decarboxylating) (rxn08043_c0), EC 2.2.1.6
   H+ + Pyruvate + 2-Oxobutyrate -> CO2 + 2-Aceto-2-hydroxybutanoate  (cytosol)
   Genes: NZ_DS480316_1_209 or NZ_DS480328_1_56

34. pyruvate:pyruvate acetaldehydetransferase (decarboxylating) (rxn15021_c0), EC 2.2.1.6
   H+ + 2 Pyruvate -> CO2 + (2S)-2-hydroxy-2-methyl-3-oxobutanoate  (cytosol)
   Genes: NZ_DS480316_1_209 or NZ_DS480328_1_56

35. (S)-2-Acetolactate methylmutase (rxn15511_c0), EC 1.1.1.86
   (2S)-2-hydroxy-2-methyl-3-oxobutanoate <-> 2-Oxo-3-hydroxyisovalerate  (cytosol)
   Genes: NZ_DS480316_1_196

36. (R)-2,3-Dihydroxy-3-methylbutanoate:NADP+ oxidoreductase (isomerizing) (rxn03068_c0), EC 1.1.1.86
   NADP + 2,3-Dihydroxy-isovalerate <-> H+ + NADPH + 2-Oxo-3-hydroxyisovalerate  (cytosol)
   Genes: NZ_DS480316_1_196

37. 2,3-Dihydroxy-3-methylbutanoate:NADP+ oxidoreductase (isomerizing) (rxn02186_c0), EC 1.1.1.86
   H+ + ALCTT + NADPH -> NADP + 2,3-Dihydroxy-isovalerate  (cytosol)
   Genes: NZ_DS480316_1_196

38. 2,3-Dihydroxy-3-methylbutanoate hydro-lyase (rxn00898_c0), EC 4.2.1.9
   2,3-Dihydroxy-isovalerate -> H2O + 3-Methyl-2-oxobutanoate  (cytosol)
   Genes: NZ_DS480328_1_57

39. (R)-2,3-Dihydroxy-3-methylbutanoate hydro-lyase (rxn15467_c0), EC 4.2.1.9
   (2R)-2,3-dihydroxy-3-methylbutanoate -> H2O + 3-Methyl-2-oxobutanoate  (cytosol)
   Genes: NZ_DS480328_1_57